Pyruvate metabolism in an organism or community that the file does not name
Subsystem of SRR9221901.asm1 (Gibbons-Lab/2021_microbiome_course_data), a genome-scale metabolic model of an organism or community that the file does not name. It holds 16 reactions and 18 genes.
The model file names no subsystems; reactions are grouped by the subsystem or pathway that their identifiers have in BiGG, VMH, KEGG or MetaCyc, so a group may be only a fragment of its pathway.

1. Acetate kinase (ACKr), EC 2.7.2.1, 2.7.2.15
   Acetate + ATP <-> Acetyl phosphate + ADP  (cytosol)
   Genes: k141_1_7

2. Phosphotransacetylase (PTAr), EC 2.3.1.8
   Acetyl-CoA + Phosphate <-> Acetyl phosphate + Coenzyme A  (cytosol)
   Genes: k141_109_2 or k141_70_83

3. Alcohol dehydrogenase (L-lactaldehyde) (ALCD22_L), EC 1.1.1.21, 1.1.1.6, 1.1.1.78
   L-Lactaldehyde + Nicotinamide adenine dinucleotide <-> H+ + Methylglyoxal + Nicotinamide adenine dinucleotide - reduced  (cytosol)
   Genes: k141_70_8

4. MLG
   Reduced glutathione + H+ + Methylglyoxal -> S-lactoyl-glutathione  (cytosol)

5. SLGH
   H2O + S-lactoyl-glutathione -> Reduced glutathione + 2 H+ + D-Lactate  (cytosol)
   Genes: k141_70_47

6. D-lactate dehydrogenase (LDH_D), EC 1.1.1.28
   D-Lactate + Nicotinamide adenine dinucleotide <-> H+ + Nicotinamide adenine dinucleotide - reduced + Pyruvate  (cytosol)
   Genes: k141_82_21

7. Pyruvate formate lyase (PFL), EC 2.3.1.54
   Coenzyme A + Pyruvate -> Acetyl-CoA + Formate  (cytosol)
   Genes: k141_132_67 or k141_132_68 or (k141_132_67 and k141_132_68)

8. Acetaldehyde dehydrogenase (acetylating) (ACALD), EC 1.2.1.10
   Acetaldehyde + Coenzyme A + Nicotinamide adenine dinucleotide <-> Acetyl-CoA + H+ + Nicotinamide adenine dinucleotide - reduced  (cytosol)
   Genes: k141_132_70 or k141_98_4

9. Pyruvate flavodoxin oxidoreductase (PFOR), EC 1.2.7.-, 1.2.7.1
   Coenzyme A + Flavodoxin (oxidized) - obsolete + H+ + Pyruvate -> Acetyl-CoA + CO2 + Flavodoxin (reduced) - obsolete  (cytosol)
   Genes: k141_128_26

10. Aldose reductase (acetol) (ALR3)
   Acetol cytosol + H+ + Nicotinamide adenine dinucleotide phosphate - reduced -> (S)-Propane-1,2-diol + Nicotinamide adenine dinucleotide phosphate  (cytosol)
   Genes: k141_132_70

11. L LACD (L_LACD)
   2 Ferricytochrome c C42H52FeN8O6S2 + L-Lactate -> 2 Ferrocytochrome c C42H53FeN8O6S2 + Pyruvate  (cytosol)
   Genes: k141_50_83

12. Sodium transport out via ABC system (NAabcO), EC 3.6.3.15, 3.6.3.7
   ATP [cytosol] + H2O [cytosol] + Sodium [cytosol] -> ADP [cytosol] + H+ [cytosol] + Sodium [extracellular space] + Phosphate [cytosol]
   Genes: k141_70_210

13. Oxaloacetate decarboxylase (OAADC), EC 1.1.1.38, 1.1.1.40, 4.1.1.3
   H+ + Oxaloacetate -> CO2 + Pyruvate  (cytosol)
   Genes: k141_109_2 or k141_1_27 or (k141_25_15 and k141_70_354)

14. Oxaloacetate decarboxylase sodium pump (OAADCS)
   H+ [cytosol] + 2 Sodium [cytosol] + Oxaloacetate [cytosol] -> CO2 [cytosol] + 2 Sodium [periplasm] + Pyruvate [cytosol]
   Genes: k141_25_15 and k141_70_354

15. Alcohol dehydrogenase  reverse rxn  acetaldehyde   ethanol (ALCD2ir), EC 1.1.1.1, 1.1.1.71
   Acetaldehyde + H+ + Nicotinamide adenine dinucleotide - reduced <-> Ethanol + Nicotinamide adenine dinucleotide  (cytosol)
   Genes: k141_150_81 or k141_165_20

16. Alcohol dehydrogenase (ethanol) (ALCD2x), EC 1.1.1.1, 1.1.1.71
   Ethanol + Nicotinamide adenine dinucleotide <-> Acetaldehyde + H+ + Nicotinamide adenine dinucleotide - reduced  (cytosol)
   Genes: k141_132_70 or k141_150_81 or k141_165_20 or k141_98_4

Genes: k141_132_70, k141_98_4, k141_1_7, k141_70_8, k141_150_81, k141_165_20, k141_82_21, k141_50_83, k141_70_210, k141_109_2, k141_1_27, k141_25_15, k141_70_354, k141_132_67, k141_132_68, k141_128_26, k141_70_83, k141_70_47